Dipeptidases in Saccharomyces cerevisiae S288C
Subsystem of tarmod4 (hongzhonglu/AlphaGEM), a genome-scale metabolic model of Saccharomyces cerevisiae S288C. It holds 12 reactions and 3 genes.

1. Methionine aminopeptidase 2 (MAP 2) (MetAP 2) (EC 3.4.11.18) (Peptidase M) (r_4156)
   H2O + Met-Ala <=> L-methionine + L-alanine  (vacuole)
   Genes: O60085 or O59730
   Note: added after new annotation (PR #142)

2. Vacuolar aminopeptidase 1 (EC 3.4.11.22) (Aminopeptidase yscI) (Leucine aminopeptidase IV) (LAPIV) (Lysosomal aminopeptidase III) (Polypeptidase) (Vacuolar aminopeptidase I) (r_4203)
   H2O + Ala-Gly <=> L-alanine + L-glycine  (vacuole)
   Genes: O36014
   Note: added after new annotation (PR #142)

3. Vacuolar aminopeptidase 1 (EC 3.4.11.22) (Aminopeptidase yscI) (Leucine aminopeptidase IV) (LAPIV) (Lysosomal aminopeptidase III) (Polypeptidase) (Vacuolar aminopeptidase I) (r_4204)
   H2O + Ala-Leu <=> L-leucine + L-alanine  (vacuole)
   Genes: O36014
   Note: added after new annotation (PR #142)

4. dipeptidase (r_4362), EC 3.4.13.18
   H2O + Gly-Met => L-methionine + L-glycine  (vacuole)
   Note: added after the Biolog update (PR #149); rhea:37323;Gly-Met_N Source

5. dipeptidase (r_4386), EC 3.4.13.18
   H2O + Ala-Asp => L-aspartate + L-alanine  (vacuole)
   Note: added after the Biolog update (PR #149); rhea:37267;Ala-Asp_N Source

6. L-alanyl-gamma-L-glutamate peptidase (r_4409), EC 3.4.13.18
   H2O + Ala-Glu => L-glutamate + L-alanine  (vacuole)
   Note: added after the Biolog update (PR #149); rhea:29335;Ala-Glu_N Source

7. cytosol nonspecific dipeptidase (r_4414), EC 3.4.13.18
   H2O + Ala-Gln => L-glutamine + L-alanine  (vacuole)
   Note: added after the Biolog update (PR #149); rhea:37275;Ala-Gln_N Source

8. Cytosol non-specific dipeptidase (r_4415), EC 3.4.13.18
   H2O + Ala-His => L-histidine + L-alanine  (vacuole)
   Note: added after the Biolog update (PR #149); rhea:37283;Ala-His_N Source

9. Cytosol non-specific dipeptidase (r_4416), EC 3.4.13.18
   H2O + Ala-Thr => L-alanine + L-threonine  (vacuole)
   Note: added after the Biolog update (PR #149); rhea:37299;Ala-Thr_N Source

10. Cytosol non-specific dipeptidase (r_4417), EC 3.4.13.18
   H2O + Gly-Asn => L-asparagine + L-glycine  (vacuole)
   Note: added after the Biolog update (PR #149); rhea:37307;Gly-Asn_N Source

11. Cytosol non-specific dipeptidase (r_4418), EC 3.4.13.18
   H2O + Gly-Gln => L-glutamine + L-glycine  (vacuole)
   Note: added after the Biolog update (PR #149); rhea:37315;Gly-Gln_N Source

12. cytosol nonspecific dipeptidase (r_4439), EC 3.4.13.18
   H2O + Gly-Glu => L-glutamate + L-glycine  (vacuole)
   Note: added after the Biolog update (PR #149); rhea:36463;Gly-Glu_N Source

Genes: O60085, O59730, O36014